One subsystem of Path2Models BMID000000141439, a genome-scale metabolic model of Rhodopseudomonas palustris (strain ATCC BAA-98 / CGA009): 10 reactions and 34 genes.
The model assigns no subsystems; reactions are grouped by the KEGG pathway of their KEGG reaction, so a group may be only a fragment of its pathway. Arrows are two-way because the pipeline did not curate directions.

1. R07765, EC 1.3.1.93
   H(+) + NADH(2-) + (2E)-Octadecenoyl-[acp] ⇌ Octadecanoyl-[acyl-carrier protein] + NAD(+)  (intracellular)
   Genes: RPA0427 or RPA1199 or RPA4568

2. R07764, EC 4.2.1.134
   H2O + (2E)-Octadecenoyl-[acp] ⇌ 3-Hydroxyoctadecanoyl-[acp]  (intracellular)
   Genes: RPA2021 or RPA2912

3. R07763, EC 1.1.1.100
   H(+) + 3-Oxostearoyl-[acp] + NADPH ⇌ 3-Hydroxyoctadecanoyl-[acp] + NADP(+)  (intracellular)
   Genes: RPA0895 or RPA0896 or RPA1683 or RPA1684 or RPA2160 or RPA2417 or RPA3074 or RPA3304 or RPA3474 or RPA4596 or RPA4657

4. R07759, EC 1.1.1.-, 1.1.1.211, 1.1.1.330
   H(+) + 3-oxooctadecanoyl-CoA(4-) + NADPH ⇌ 3-hydroxyoctadecanoyl-CoA(4-) + NADP(+)  (intracellular)
   Genes: RPA0895 or RPA0896 or RPA1683 or RPA1684 or RPA2160 or RPA2417 or RPA3074 or RPA3304 or RPA3474 or RPA4596 or RPA4657

5. R07762, EC 2.3.1.179, 2.3.1.199, 2.3.1.41
   CO(2) + 3-Oxostearoyl-[acp] + holo-[acyl-carrier protein] ⇌ carboxyacetyl-[acyl-carrier protein] + palmitoyl-[acyl-carrier protein]  (intracellular)
   Genes: RPA2019 or RPA2020 or RPA3072 or RPA0426

6. R07951, EC 4.2.1.-
   H2O + (2E,6Z,9Z,12Z,15Z,18Z)-Tetracosahexa-2,6,9,12,15,18-enoyl-CoA ⇌ (6Z,9Z,12Z,15Z,18Z)-3-Hydroxytetracosapenta-6,9,12,15,18-enoyl-CoA  (intracellular)
   Genes: RPA0818

7. Stearoyl-CoA hydrolase, EC 3.1.2.2, 3.1.2.20
   H2O + stearoyl-CoA(4-) ⇌ H(+) + CoA + stearate  (intracellular)
   Genes: RPA0271 or RPA0195

8. Oleoyl-CoA hydrolase, EC 3.1.2.-, 3.1.2.2, 3.1.2.20
   H2O + oleoyl-CoA(4-) ⇌ H(+) + CoA + oleate  (intracellular)
   Genes: RPA0271 or RPA0195

9. Palmitoyl-CoA hydrolase, EC 3.1.2.2, 3.1.2.22
   H2O + palmitoyl-CoA ⇌ H(+) + palmitate + CoA  (intracellular)
   Genes: RPA0271 or RPA0195 or RPA0464 or RPA1234 or RPA1242 or RPA1766 or RPA2142 or RPA3299 or RPA3465 or RPA3716 or RPA4042 or RPA4267 or RPA4823

10. R07935, EC 4.2.1.-, 4.2.1.74
   H2O + (2E,6Z,9Z,12Z,15Z,18Z,21Z)-Tetracosahepta-2,6,9,12,15,18,21-enoyl- CoA ⇌ (6Z,9Z,12Z,15Z,18Z,21Z)-3-Hydroxytetracosahexa-6,9,12,15,18,21- enoyl-CoA  (intracellular)
   Genes: RPA0818

Genes: RPA0427, RPA1199, RPA4568, RPA2021, RPA2912, RPA2019, RPA2020, RPA3072, RPA0426, RPA0895, RPA0896, RPA1683, RPA1684, RPA2160, RPA2417, RPA3074, RPA3304, RPA3474, RPA4596, RPA4657, RPA0818, RPA0271, RPA0195, RPA0464, RPA1234, RPA1242, RPA1766, RPA2142, RPA3299, RPA3465, RPA3716, RPA4042, RPA4267, RPA4823

Subsystem: Biosynthesis of unsaturated fatty acids